Microbial metabolism in diverse environments - Streptococcus oriscaviae
KEGG pathway sos01120
Organism: Streptococcus oriscaviae (Prokaryotes > Bacteria > Bacilli > Streptococcus)
Derived from the reference map by orthology, which does not show that the pathway is active here.
Class: Pathway map

[Pentose phosphate pathway, oxidative phase, glucose-6P => ribulose-5P (module M00006, complete in this genome)]
(1) beta-D-Glucose 6-phosphate <=> D-Glucono-1,5-lactone 6-phosphate. beta-D-Glucose 6-phosphate + NADP+ <=> D-Glucono-1,5-lactone 6-phosphate + NADPH + H+ (R02736, EC 1.1.1.363, 1.1.1.49). Catalysed by glucose-6-phosphate 1-dehydrogenase: INT76_02620. Alternatively: beta-D-Glucose 6-phosphate + NAD+ <=> D-Glucono-1,5-lactone 6-phosphate + NADH + H+ (R10907, EC 1.1.1.363). Catalysed by glucose-6-phosphate 1-dehydrogenase: INT76_02620.
(2) D-Glucono-1,5-lactone 6-phosphate <=> 6-Phospho-D-gluconate. D-Glucono-1,5-lactone 6-phosphate + H2O <=> 6-Phospho-D-gluconate (R02035, EC 3.1.1.31). Catalysed by 6-phosphogluconolactonase: INT76_02445.
(3) 6-Phospho-D-gluconate <=> D-Ribulose 5-phosphate. 6-Phospho-D-gluconate + NADP+ <=> D-Ribulose 5-phosphate + CO2 + NADPH + H+ (R01528, EC 1.1.1.44). Catalysed by 6-phosphogluconate dehydrogenase: gndA (INT76_09740). Alternatively: 6-Phospho-D-gluconate + NAD+ <=> D-Ribulose 5-phosphate + CO2 + NADH + H+ (R10221, EC 1.1.1.343). Catalysed by 6-phosphogluconate dehydrogenase: gndA.

[Ascorbate degradation, ascorbate => D-xylulose-5P (module M00550, complete in this genome)]
(1) Ascorbate <=> L-Ascorbate 6-phosphate. Protein N(pi)-phospho-L-histidine + Ascorbate <=> Protein histidine + L-Ascorbate 6-phosphate (R07671, EC 2.7.1.194). Catalysed by ascorbate PTS system EIIA or EIIAB component: INT76_07765; ascorbate PTS system EIIB component: INT76_07760; ascorbate PTS system EIIC component: INT76_07755.
(2) L-Ascorbate 6-phosphate <=> 3-Dehydro-L-gulonate 6-phosphate. L-Ascorbate 6-phosphate + H2O <=> 3-Dehydro-L-gulonate 6-phosphate (R07677, EC 3.1.1.-). Catalysed by L-ascorbate 6-phosphate lactonase: ulaG (INT76_07790).
(3) 3-Dehydro-L-gulonate 6-phosphate <=> L-Xylulose 5-phosphate. 3-Dehydro-L-gulonate 6-phosphate + H+ <=> L-Xylulose 5-phosphate + CO2 (R07125, EC 4.1.1.85). Catalysed by 3-dehydro-L-gulonate-6-phosphate decarboxylase: INT76_07770.
(4) L-Xylulose 5-phosphate <=> L-Ribulose 5-phosphate. L-Ribulose 5-phosphate <=> L-Xylulose 5-phosphate (R03244, EC 5.1.3.22). Catalysed by L-ribulose-5-phosphate 3-epimerase: INT76_07775.
(5) L-Ribulose 5-phosphate <=> D-Xylulose 5-phosphate (R05850, EC 5.1.3.4). Catalysed by L-ribulose-5-phosphate 4-epimerase: INT76_07780.

[Phosphate acetyltransferase-acetate kinase pathway, acetyl-CoA => acetate (module M00579, complete in this genome)]
(1) Acetyl-CoA <=> Acetyl phosphate. Acetyl-CoA + Orthophosphate <=> CoA + Acetyl phosphate (R00230, EC 2.3.1.8). Catalysed by phosphate acetyltransferase: pta (INT76_02040).
(2) Acetyl phosphate <=> Acetate. ATP + Acetate <=> ADP + Acetyl phosphate (R00315, EC 2.7.2.1). Catalysed by acetate kinase: INT76_06190.

[Pentose phosphate pathway (Pentose phosphate cycle) (module M00004, partly present)]
(1) beta-D-Glucose 6-phosphate <=> D-Glucono-1,5-lactone 6-phosphate. Reaction R02736 (INT76_02620), as in step 1 of module M00006. Alternatively: Reaction R10907 (INT76_02620), as in step 1 of module M00006.
(2) D-Glucono-1,5-lactone 6-phosphate <=> 6-Phospho-D-gluconate. Reaction R02035 (INT76_02445), as in step 2 of module M00006.
(3) 6-Phospho-D-gluconate <=> D-Ribulose 5-phosphate. Reaction R01528 (gndA), as in step 3 of module M00006. Alternatively: Reaction R10221 (gndA), as in step 3 of module M00006.
(4) D-Ribulose 5-phosphate <=> D-Xylulose 5-phosphate (R01529, EC 5.1.3.1). Catalysed by ribulose-phosphate 3-epimerase: INT76_08120.
(5) From the product of step 3: D-Ribulose 5-phosphate <=> D-Ribose 5-phosphate. D-Ribose 5-phosphate <=> D-Ribulose 5-phosphate (R01056, EC 5.3.1.6). Catalysed by ribose 5-phosphate isomerase A: rpiA (INT76_00655).
(6) D-Ribose 5-phosphate + D-Xylulose 5-phosphate <=> Sedoheptulose 7-phosphate + D-Glyceraldehyde 3-phosphate. Sedoheptulose 7-phosphate + D-Glyceraldehyde 3-phosphate <=> D-Ribose 5-phosphate + D-Xylulose 5-phosphate (R01641, EC 2.2.1.1). Catalysed by transketolase: tkt (INT76_07795).
(7) Sedoheptulose 7-phosphate + D-Glyceraldehyde 3-phosphate <=> D-Erythrose 4-phosphate + D-Fructose 6-phosphate. Reaction R08575. No gene is listed for this step.
(8) D-Erythrose 4-phosphate + D-Xylulose 5-phosphate <=> D-Fructose 6-phosphate + D-Glyceraldehyde 3-phosphate. D-Fructose 6-phosphate + D-Glyceraldehyde 3-phosphate <=> D-Erythrose 4-phosphate + D-Xylulose 5-phosphate (R01067, EC 2.2.1.1). Catalysed by transketolase: tkt.
(9) D-Fructose 6-phosphate <=> alpha-D-Glucose 6-phosphate. alpha-D-Glucose 6-phosphate <=> D-Fructose 6-phosphate (R13199, EC 5.3.1.9). Catalysed by glucose-6-phosphate isomerase: INT76_07830.
(10) alpha-D-Glucose 6-phosphate <=> beta-D-Glucose 6-phosphate (R02739, EC 5.3.1.9). Catalysed by glucose-6-phosphate isomerase: INT76_07830.

[Reductive pentose phosphate cycle (Calvin cycle) (module M00165, partly present)]
(1) CO2 + D-Ribulose 1,5-bisphosphate <=> 3-Phospho-D-glycerate. Reaction R00024. No gene is listed for this step.
(2) 3-Phospho-D-glycerate <=> 3-Phospho-D-glyceroyl phosphate. ATP + 3-Phospho-D-glycerate <=> ADP + 3-Phospho-D-glyceroyl phosphate (R01512, EC 2.7.2.3). Catalysed by phosphoglycerate kinase: INT76_05890.
(3) 3-Phospho-D-glyceroyl phosphate <=> D-Glyceraldehyde 3-phosphate. D-Glyceraldehyde 3-phosphate + Orthophosphate + NAD+ <=> 3-Phospho-D-glyceroyl phosphate + NADH + H+ (R01061, EC 1.2.1.12). Catalysed by glyceraldehyde 3-phosphate dehydrogenase (phosphorylating): gap (INT76_05895).
(4) D-Glyceraldehyde 3-phosphate <=> Glycerone phosphate (R01015, EC 5.3.1.1). Catalysed by triosephosphate isomerase (TIM): INT76_10800.
(5) D-Glyceraldehyde 3-phosphate + Glycerone phosphate <=> D-Fructose 1,6-bisphosphate. D-Fructose 1,6-bisphosphate <=> Glycerone phosphate + D-Glyceraldehyde 3-phosphate (R01068, EC 4.1.2.13). Catalysed by fructose-bisphosphate aldolase, class II: INT76_05595.
(6) D-Fructose 1,6-bisphosphate <=> D-Fructose 6-phosphate. D-Fructose 1,6-bisphosphate + H2O <=> D-Fructose 6-phosphate + Orthophosphate (R00762, EC 3.1.3.11). Catalysed by fructose-1,6-bisphosphatase III: INT76_05725.
(7) D-Fructose 6-phosphate + D-Glyceraldehyde 3-phosphate <=> D-Erythrose 4-phosphate + D-Xylulose 5-phosphate. Reaction R01067 (tkt), as in step 8 of module M00004.
(8) D-Erythrose 4-phosphate + Glycerone phosphate <=> Sedoheptulose 1,7-bisphosphate. Sedoheptulose 1,7-bisphosphate <=> Glycerone phosphate + D-Erythrose 4-phosphate (R01829, EC 4.1.2.13). Catalysed by fructose-bisphosphate aldolase, class II: INT76_05595.
(9) From the product of step 7: D-Erythrose 4-phosphate + D-Fructose 6-phosphate <=> Sedoheptulose 7-phosphate + D-Glyceraldehyde 3-phosphate. Reaction R08575. No gene is listed for this step.
(10) From the product of step 8: Sedoheptulose 1,7-bisphosphate <=> Sedoheptulose 7-phosphate. Reaction R01845. No gene is listed for this step.
(11) Sedoheptulose 7-phosphate + D-Glyceraldehyde 3-phosphate <=> D-Ribose 5-phosphate + D-Xylulose 5-phosphate. Reaction R01641 (tkt), as in step 6 of module M00004.
(12) D-Ribose 5-phosphate <=> D-Ribulose 5-phosphate. Reaction R01056 (rpiA), as in step 5 of module M00004.
(13) From the product of step 11: D-Xylulose 5-phosphate <=> D-Ribulose 5-phosphate. Reaction R01529 (INT76_08120), as in step 4 of module M00004.
(14) D-Ribulose 5-phosphate <=> D-Ribulose 1,5-bisphosphate. Reaction R01523. No gene is listed for this step.

[Semi-phosphorylative Entner-Doudoroff pathway, gluconate => glycerate-3P (module M00308, partly present)]
(1) D-Gluconic acid <=> 2-Dehydro-3-deoxy-D-gluconate. Reaction R01538. No gene is listed for this step.
(2) 2-Dehydro-3-deoxy-D-gluconate <=> 2-Dehydro-3-deoxy-6-phospho-D-gluconate. ATP + 2-Dehydro-3-deoxy-D-gluconate <=> ADP + 2-Dehydro-3-deoxy-6-phospho-D-gluconate (R01541, EC 2.7.1.45). Catalysed by 2-dehydro-3-deoxygluconokinase: INT76_10630.
(3) 2-Dehydro-3-deoxy-6-phospho-D-gluconate <=> D-Glyceraldehyde 3-phosphate + Pyruvate (R05605, EC 4.1.2.14). Catalysed by 2-dehydro-3-deoxyphosphogluconate aldolase / (4S)-4-hydroxy-2-oxoglutarate aldolase: INT76_10635.
(4) D-Glyceraldehyde 3-phosphate <=> 3-Phospho-D-glyceroyl phosphate. Reaction R01061 (gap), as in step 3 of module M00165.
(5) 3-Phospho-D-glyceroyl phosphate <=> 3-Phospho-D-glycerate. Reaction R01512 (INT76_05890), as in step 2 of module M00165.

[C4-dicarboxylic acid cycle, NADP - malic enzyme type (module M00172, partly present)]
(1) Phosphoenolpyruvate <=> Oxaloacetate. Orthophosphate + Oxaloacetate <=> H2O + Phosphoenolpyruvate + CO2 (R00345, EC 4.1.1.31). Catalysed by phosphoenolpyruvate carboxylase: ppc (INT76_10755).
(2) Oxaloacetate <=> (S)-Malate. Reaction R00343. No gene is listed for this step.
(3) (S)-Malate <=> Pyruvate + CO2. Reaction R00216. No gene is listed for this step.
(4) Pyruvate <=> Phosphoenolpyruvate. ATP + Pyruvate + Orthophosphate <=> AMP + Phosphoenolpyruvate + Diphosphate (R00206, EC 2.7.9.1). Catalysed by pyruvate, orthophosphate dikinase: INT76_04315.

[Further reactions]
- Acetyl-CoA <=> Malonyl-CoA. ATP + Acetyl-CoA + HCO3- <=> ADP + Orthophosphate + Malonyl-CoA (R00742, EC 6.4.1.2). Catalysed by acetyl-CoA carboxylase, biotin carboxylase subunit: INT76_05070; acetyl-CoA carboxylase carboxyl transferase subunit alpha: INT76_05060; acetyl-CoA carboxylase carboxyl transferase subunit beta: INT76_05065; acetyl-CoA carboxylase biotin carboxyl carrier protein: INT76_05080.
- Propenoyl-CoA <=> Propanoyl-CoA. Propanoyl-CoA + NADP+ <=> Propenoyl-CoA + NADPH + H+ (R00919, EC 1.3.1.-). Catalysed by acrylyl-CoA reductase (NADPH): INT76_01805.
- Acetoacetyl-CoA <=> Acetyl-CoA. 2 Acetyl-CoA <=> CoA + Acetoacetyl-CoA (R00238, EC 2.3.1.9). Catalysed by acetyl-CoA C-acetyltransferase: INT76_03220, INT76_03610.
- Catechol <=> 2-Hydroxymuconate semialdehyde. Catechol + Oxygen <=> 2-Hydroxymuconate semialdehyde (R00816, EC 1.13.11.2). Catalysed by catechol 2,3-dioxygenase: INT76_04090.
- 2-Hydroxymuconate <=> gamma-Oxalocrotonate (R03966, EC 5.3.2.6). Catalysed by 4-oxalocrotonate tautomerase: INT76_01515.
- Acetaldehyde <=> Acetyl-CoA. Acetaldehyde + CoA + NAD+ <=> Acetyl-CoA + NADH + H+ (R00228, EC 1.2.1.10). Catalysed by acetaldehyde dehydrogenase / alcohol dehydrogenase: adhE (INT76_09215).
- 4-Methylcatechol <=> 2-Hydroxy-5-methyl-cis,cis-muconic semialdehyde. 4-Methylcatechol + Oxygen <=> 2-Hydroxy-5-methyl-cis,cis-muconic semialdehyde (R05295, EC 1.13.11.2). Catalysed by catechol 2,3-dioxygenase: INT76_04090.
- 2-Hydroxy-5-methyl-cis,cis-muconate <=> 2-Oxo-5-methyl-cis-muconate (R05389, EC 5.3.2.6). Catalysed by 4-oxalocrotonate tautomerase: INT76_01515.
- 2-Oxoglutarate <=> Isocitrate. Isocitrate + NADP+ <=> 2-Oxoglutarate + CO2 + NADPH + H+ (R00267, EC 1.1.1.42). Catalysed by isocitrate dehydrogenase: icd (INT76_02695).
- Isocitrate <=> cis-Aconitate. Isocitrate <=> cis-Aconitate + H2O (R01900, EC 4.2.1.3). Catalysed by aconitate hydratase A / 2-methylisocitrate dehydratase: acnA (INT76_02705).
- cis-Aconitate <=> Citrate. Citrate <=> cis-Aconitate + H2O (R01325, EC 4.2.1.3). Catalysed by aconitate hydratase A / 2-methylisocitrate dehydratase: acnA.
- (R)-3-Hydroxybutanoyl-CoA <=> Crotonoyl-CoA. (R)-3-Hydroxybutanoyl-CoA <=> Crotonoyl-CoA + H2O (R03027, EC 4.2.1.55). Catalysed by 3-hydroxybutyryl-CoA dehydratase: INT76_03240.
- Oxaloacetate + Acetyl-CoA <=> Citrate. Citrate + CoA <=> Acetyl-CoA + H2O + Oxaloacetate (R00351, EC 2.3.3.5). Catalysed by 2-methylcitrate synthase: INT76_02700.
- Isocitrate <=> Oxalosuccinate. Isocitrate + NADP+ <=> Oxalosuccinate + NADPH + H+ (R01899, EC 1.1.1.42). Catalysed by isocitrate dehydrogenase: icd.
- Oxalosuccinate <=> 2-Oxoglutarate. Oxalosuccinate <=> 2-Oxoglutarate + CO2 (R00268, EC 1.1.1.42). Catalysed by isocitrate dehydrogenase: icd.
- 2-Oxoglutarate <=> L-Glutamate. L-Glutamate + NADP+ + H2O <=> 2-Oxoglutarate + Ammonia + NADPH + H+ (R00248, EC 1.4.1.4). Catalysed by glutamate dehydrogenase (NADP+): gdhA (INT76_08730).
- Glutaryl-CoA <=> Crotonoyl-CoA. Glutaryl-CoA + Electron-transferring flavoprotein <=> Crotonoyl-CoA + Reduced electron-transferring flavoprotein + CO2 (R02488, EC 1.3.8.6). Catalysed by glutaryl-CoA dehydrogenase: INT76_03230.
- Glycine <=> L-Serine. 5,10-Methylenetetrahydrofolate + Glycine + H2O <=> Tetrahydrofolate + L-Serine (R00945, EC 2.1.2.1). Catalysed by glycine hydroxymethyltransferase: INT76_01550.
- D-Glycerate <=> 2-Phospho-D-glycerate. D-Glycerate + ATP <=> 2-Phospho-D-glycerate + ADP (R08572, EC 2.7.1.165). Catalysed by glycerate 2-kinase: INT76_02470.
- 2-Phospho-D-glycerate <=> Phosphoenolpyruvate. 2-Phospho-D-glycerate <=> Phosphoenolpyruvate + H2O (R00658, EC 4.2.1.11). Catalysed by enolase 1/2/3: eno (INT76_02460).
- (3S)-3-Hydroxyadipyl-CoA <=> 3-Oxoadipyl-CoA. (3S)-3-Hydroxyadipyl-CoA + NAD+ <=> 3-Oxoadipyl-CoA + NADH + H+ (R06941, EC 1.1.1.157). Catalysed by 3-hydroxybutyryl-CoA dehydrogenase: INT76_03225.
- Formate + Tetrahydrofolate <=> 10-Formyltetrahydrofolate. Tetrahydrofolate + Formate + ATP <=> ADP + Orthophosphate + 10-Formyltetrahydrofolate (R00943, EC 6.3.4.3). Catalysed by formate--tetrahydrofolate ligase: INT76_01995.
- 10-Formyltetrahydrofolate <=> 5,10-Methenyltetrahydrofolate. 5,10-Methenyltetrahydrofolate + H2O <=> 10-Formyltetrahydrofolate + H+ (R01655, EC 3.5.4.9). Catalysed by methylenetetrahydrofolate dehydrogenase (NADP+) / methenyltetrahydrofolate cyclohydrolase: INT76_03750.
- 5,10-Methenyltetrahydrofolate <=> 5,10-Methylenetetrahydrofolate. 5,10-Methylenetetrahydrofolate + NADP+ <=> 5,10-Methenyltetrahydrofolate + NADPH (R01220, EC 1.5.1.5). Catalysed by methylenetetrahydrofolate dehydrogenase (NADP+) / methenyltetrahydrofolate cyclohydrolase: INT76_03750.
- 5,10-Methylenetetrahydrofolate <=> 5-Methyltetrahydrofolate. 5-Methyltetrahydrofolate + NAD+ <=> 5,10-Methylenetetrahydrofolate + NADH + H+ (R07168, EC 1.5.1.54). Catalysed by methylenetetrahydrofolate reductase (NADH): metF (INT76_09550); methionine synthase / methylenetetrahydrofolate reductase (NADH): INT76_08790.
- L-Aspartate <=> 4-Phospho-L-aspartate. ATP + L-Aspartate <=> ADP + 4-Phospho-L-aspartate (R00480, EC 2.7.2.4). Catalysed by aspartate kinase: INT76_05125.
- 4-Phospho-L-aspartate <=> L-Aspartate 4-semialdehyde. L-Aspartate 4-semialdehyde + Orthophosphate + NADP+ <=> 4-Phospho-L-aspartate + NADPH + H+ (R02291, EC 1.2.1.11). Catalysed by aspartate-semialdehyde dehydrogenase: INT76_01940.
- D-Fructose 6-phosphate <=> D-Fructose 1,6-bisphosphate. ATP + D-Fructose 6-phosphate <=> ADP + D-Fructose 1,6-bisphosphate (R00756, EC 2.7.1.11). Catalysed by 6-phosphofructokinase 1: pfkA (INT76_00850).
- (Z)-But-2-ene-1,2,3-tricarboxylate <=> (2S,3R)-3-Hydroxybutane-1,2,3-tricarboxylate. (2S,3R)-3-Hydroxybutane-1,2,3-tricarboxylate <=> (Z)-But-2-ene-1,2,3-tricarboxylate + H2O (R04425, EC 4.2.1.99). Catalysed by aconitate hydratase A / 2-methylisocitrate dehydratase: acnA.
- Pyruvate <=> Phosphoenolpyruvate. ATP + Pyruvate <=> ADP + Phosphoenolpyruvate (R00200, EC 2.7.1.40). Catalysed by pyruvate kinase: pyk (INT76_00855).
- Pyruvate <=> Acetyl-CoA. Pyruvate + CoA + NAD+ <=> Acetyl-CoA + CO2 + NADH + H+ (R00209, EC 1.2.1.104). Catalysed by pyruvate dehydrogenase E1 component subunit alpha: INT76_04765; pyruvate dehydrogenase E1 component subunit beta: INT76_04760; dihydrolipoyl dehydrogenase: lpdA (INT76_04750); pyruvate dehydrogenase E2 component (dihydrolipoyllysine-residue acetyltransferase): INT76_04755.
- Pyruvate <=> Acetyl-CoA. Acetyl-CoA + Formate <=> CoA + Pyruvate (R00212, EC 2.3.1.54). Catalysed by formate C-acetyltransferase: pflB (INT76_08615).
- (S)-3-Hydroxybutanoyl-CoA <=> Acetoacetyl-CoA. (S)-3-Hydroxybutanoyl-CoA + NADP+ <=> Acetoacetyl-CoA + NADPH + H+ (R01976, EC 1.1.1.157). Catalysed by 3-hydroxybutyryl-CoA dehydrogenase: INT76_03225.
- 2-Oxoglutarate <=> Succinyl-CoA. 2-Oxoglutarate + CoA + NAD+ <=> Succinyl-CoA + CO2 + NADH + H+ (R08549, EC 1.2.1.105). Catalysed by dihydrolipoyl dehydrogenase: lpdA.
- 3-Phospho-D-glycerate <=> 3-Phosphonooxypyruvate. 3-Phospho-D-glycerate + NAD+ <=> 3-Phosphonooxypyruvate + NADH + H+ (R01513, EC 1.1.1.95). Catalysed by D-3-phosphoglycerate dehydrogenase / 2-oxoglutarate reductase: INT76_02935.
- D-Glyceraldehyde 3-phosphate <=> 3-Phospho-D-glycerate. D-Glyceraldehyde 3-phosphate + NADP+ + H2O <=> 3-Phospho-D-glycerate + NADPH + H+ (R01058, EC 1.2.1.9). Catalysed by glyceraldehyde-3-phosphate dehydrogenase (NADP+): INT76_02680.
- D-Ribose 5-phosphate <=> 5-Phospho-alpha-D-ribose 1-diphosphate. ATP + D-Ribose 5-phosphate <=> AMP + 5-Phospho-alpha-D-ribose 1-diphosphate (R01049, EC 2.7.6.1). Catalysed by ribose-phosphate pyrophosphokinase: INT76_02065, INT76_07040.
- L-Serine <=> O-Acetyl-L-serine. L-Serine + Acetyl-CoA <=> O-Acetyl-L-serine + CoA (R00586, EC 2.3.1.30). Catalysed by serine O-acetyltransferase: cysE (INT76_08340).
- Hydrogen sulfide + O-Acetyl-L-serine <=> Acetate + L-Cysteine. O-Acetyl-L-serine + Hydrogen sulfide <=> L-Cysteine + Acetate (R00897, EC 2.5.1.47). Catalysed by cysteine synthase: cysK (INT76_04350).
- L-Serine <=> 5,10-Methylenetetrahydromethanopterin. L-Serine + 5,6,7,8-Tetrahydromethanopterin <=> 5,10-Methylenetetrahydromethanopterin + Glycine + H2O (R09099, EC 2.1.2.1). Catalysed by glycine hydroxymethyltransferase: INT76_01550.
- 2-Phospho-D-glycerate <=> 3-Phospho-D-glycerate (R01518, EC 5.4.2.11). Catalysed by 2,3-bisphosphoglycerate-dependent phosphoglycerate mutase: INT76_03550.
- alpha-D-Glucose 6-phosphate <=> beta-D-Fructose 6-phosphate (R02740, EC 5.3.1.9). Catalysed by glucose-6-phosphate isomerase: INT76_07830.
- 2,3-Dihydroxytoluene <=> 2-Hydroxy-6-keto-2,4-heptadienoate. 2,3-Dihydroxytoluene + Oxygen <=> 2-Hydroxy-6-keto-2,4-heptadienoate (R04089, EC 1.13.11.2). Catalysed by catechol 2,3-dioxygenase: INT76_04090.
- L-Aspartate 4-semialdehyde <=> (2S,4S)-4-Hydroxy-2,3,4,5-tetrahydrodipicolinate. L-Aspartate 4-semialdehyde + Pyruvate <=> (2S,4S)-4-Hydroxy-2,3,4,5-tetrahydrodipicolinate + H2O (R10147, EC 4.3.3.7). Catalysed by 4-hydroxy-tetrahydrodipicolinate synthase: dapA (INT76_01935).
- Ammonia <=> L-Glutamine. ATP + L-Glutamate + Ammonia <=> ADP + Orthophosphate + L-Glutamine (R00253, EC 6.3.1.2). Catalysed by glutamine synthetase: glnA (INT76_05875).
- Acrylic acid <=> Acrylamide. Acrylic acid + Ammonia <=> Acrylamide + H2O (R05551, EC 3.5.1.4). Catalysed by amidase: INT76_05255.
- 3'-Phosphoadenylyl sulfate <=> Adenylyl sulfate. 3'-Phosphoadenylyl sulfate + H2O <=> Adenylyl sulfate + Orthophosphate (R00508, EC 3.1.3.7). Catalysed by bifunctional oligoribonuclease and PAP phosphatase NrnA: INT76_00155.
- O-Succinyl-L-homoserine + Hydrogen sulfide <=> L-Homocysteine + Succinate (R01288, EC 2.5.1.48). Catalysed by cystathionine gamma-synthase: INT76_03070.
- Carbamoyl phosphate <=> Ammonia + CO2. ATP + Ammonia + HCO3- <=> ADP + Carbamoyl phosphate + H2O (R00150, EC 2.7.2.2). Catalysed by carbamate kinase: arcC (INT76_03150).
- D-Glucose 1-phosphate <=> UDP-glucose. UTP + D-Glucose 1-phosphate <=> Diphosphate + UDP-glucose (R00289, EC 2.7.7.9). Catalysed by UTP--glucose-1-phosphate uridylyltransferase: galU (INT76_07870).
- O-Phospho-L-serine <=> L-Serine. O-Phospho-L-serine + H2O <=> L-Serine + Orthophosphate (R00582, EC 3.1.3.3). Catalysed by phosphoserine phosphatase: serB (INT76_02510).
- Ethanol <=> Acetaldehyde. Ethanol + NAD+ <=> Acetaldehyde + NADH + H+ (R00754, EC 1.1.1.1). Catalysed by acetaldehyde dehydrogenase / alcohol dehydrogenase: adhE.
- D-Fructose 1-phosphate <=> Glycerone phosphate. D-Fructose 1-phosphate <=> Glycerone phosphate + D-Glyceraldehyde (R02568, EC 4.1.2.13). Catalysed by fructose-bisphosphate aldolase, class II: INT76_05595.
- alpha-D-Glucose <=> beta-D-Glucose (R01602, EC 5.1.3.3). Catalysed by aldose 1-epimerase: INT76_09940.
- beta-D-Glucose <=> beta-D-Glucose 6-phosphate. ATP + beta-D-Glucose <=> ADP + beta-D-Glucose 6-phosphate (R01600, EC 2.7.1.2). Catalysed by glucokinase: INT76_01390.
- alpha-D-Glucose <=> alpha-D-Glucose 6-phosphate. ATP + alpha-D-Glucose <=> ADP + alpha-D-Glucose 6-phosphate (R01786, EC 2.7.1.2). Catalysed by glucokinase: INT76_01390.
- D-Glucose 1-phosphate <=> alpha-D-Glucose 6-phosphate (R00959, EC 5.4.2.2). Catalysed by phosphoglucomutase: INT76_02015.
- Butanal <=> Butanoyl-CoA. Butanal + CoA + NAD+ <=> Butanoyl-CoA + NADH + H+ (R01172, EC 1.2.1.10). Catalysed by acetaldehyde dehydrogenase / alcohol dehydrogenase: adhE.
- Benzoyl phosphate <=> Benzoate. Benzoyl phosphate + H2O <=> Benzoate + Orthophosphate (R01421, EC 3.6.1.7). Catalysed by acylphosphatase: INT76_09830.
- L-Homoserine <=> O-Phospho-L-homoserine. ATP + L-Homoserine <=> ADP + O-Phospho-L-homoserine (R01771, EC 2.7.1.39). Catalysed by homoserine kinase: INT76_01455.
- O-Phospho-L-homoserine <=> L-Threonine. O-Phospho-L-homoserine + H2O <=> L-Threonine + Orthophosphate (R01466, EC 4.2.3.1). Catalysed by threonine synthase: INT76_09225.
- L-Threonine <=> Glycine. L-Threonine <=> Glycine + Acetaldehyde (R00751, EC 4.1.2.48). Catalysed by threonine aldolase: INT76_01210.
- L-Homoserine <=> L-Aspartate 4-semialdehyde. L-Homoserine + NAD+ <=> L-Aspartate 4-semialdehyde + NADH + H+ (R01773, EC 1.1.1.3). Catalysed by homoserine dehydrogenase: INT76_01450.
- L-Homoserine <=> L-Aspartate 4-semialdehyde. L-Homoserine + NADP+ <=> L-Aspartate 4-semialdehyde + NADPH + H+ (R01775, EC 1.1.1.3). Catalysed by homoserine dehydrogenase: INT76_01450.
- L-Homoserine <=> O-Succinyl-L-homoserine. Succinyl-CoA + L-Homoserine <=> CoA + O-Succinyl-L-homoserine (R01777, EC 2.3.1.46). Catalysed by homoserine O-succinyltransferase/O-acetyltransferase: INT76_00290.
- L-Rhamnose <=> L-Rhamnulose (R02437, EC 5.3.1.14). Catalysed by L-rhamnose isomerase: rhaA (INT76_09455).
- L-Rhamnulose <=> L-Rhamnulose 1-phosphate. ATP + L-Rhamnulose <=> ADP + L-Rhamnulose 1-phosphate (R03014, EC 2.7.1.5). Catalysed by rhamnulokinase: rhaB (INT76_09450).
- L-Rhamnulose 1-phosphate <=> (S)-Lactaldehyde + Glycerone phosphate. L-Rhamnulose 1-phosphate <=> Glycerone phosphate + (S)-Lactaldehyde (R02263, EC 4.1.2.19). Catalysed by rhamnulose-1-phosphate aldolase: rhaD (INT76_09460).
- (S)-Lactate <=> Pyruvate. (S)-Lactate + NAD+ <=> Pyruvate + NADH + H+ (R00703, EC 1.1.1.27). Catalysed by L-lactate dehydrogenase: INT76_02105.
- N-Succinyl-LL-2,6-diaminoheptanedioate <=> LL-2,6-Diaminoheptanedioate. N-Succinyl-LL-2,6-diaminoheptanedioate + H2O <=> Succinate + LL-2,6-Diaminoheptanedioate (R02734, EC 3.5.1.18). Catalysed by succinyl-diaminopimelate desuccinylase: INT76_03130, INT76_09570.
- meso-2,6-Diaminoheptanedioate <=> L-Lysine. meso-2,6-Diaminoheptanedioate <=> L-Lysine + CO2 (R00451, EC 4.1.1.20). Catalysed by diaminopimelate decarboxylase: INT76_04305.
- D-Fructose <=> D-Fructose 1-phosphate. Protein N(pi)-phospho-L-histidine + D-Fructose <=> Protein histidine + D-Fructose 1-phosphate (R03232, EC 2.7.1.202). Catalysed by fructose PTS system EIIBC or EIIC component: INT76_01355.
- O-Phospho-L-serine <=> 3-Phosphonooxypyruvate. O-Phospho-L-serine + 2-Oxoglutarate <=> 3-Phosphonooxypyruvate + L-Glutamate (R04173, EC 2.6.1.52). Catalysed by phosphoserine aminotransferase: serC (INT76_02945).
- 2,3,4,5-Tetrahydrodipicolinate <=> (2S,4S)-4-Hydroxy-2,3,4,5-tetrahydrodipicolinate. 2,3,4,5-Tetrahydrodipicolinate + NAD+ + H2O <=> (2S,4S)-4-Hydroxy-2,3,4,5-tetrahydrodipicolinate + NADH + H+ (R04198, EC 1.17.1.8). Catalysed by 4-hydroxy-tetrahydrodipicolinate reductase: INT76_01370.
- 2,3,4,5-Tetrahydrodipicolinate <=> (2S,4S)-4-Hydroxy-2,3,4,5-tetrahydrodipicolinate. 2,3,4,5-Tetrahydrodipicolinate + NADP+ + H2O <=> (2S,4S)-4-Hydroxy-2,3,4,5-tetrahydrodipicolinate + NADPH + H+ (R04199, EC 1.17.1.8). Catalysed by 4-hydroxy-tetrahydrodipicolinate reductase: INT76_01370.
- 2,3,4,5-Tetrahydrodipicolinate <=> N-Succinyl-2-L-amino-6-oxoheptanedioate. Succinyl-CoA + 2,3,4,5-Tetrahydrodipicolinate + H2O <=> CoA + N-Succinyl-2-L-amino-6-oxoheptanedioate (R04365, EC 2.3.1.117). Catalysed by 2,3,4,5-tetrahydropyridine-2,6-dicarboxylate N-succinyltransferase: dapD (INT76_07850).
- 3-Sulfocatechol <=> 2-Hydroxymuconate. 3-Sulfocatechol + Oxygen + H2O <=> 2-Hydroxymuconate + Sulfite (R07795, EC 1.13.11.2). Catalysed by catechol 2,3-dioxygenase: INT76_04090.
- trans-3-Chloro-2-propene-1-ol <=> trans-3-Chloroallyl aldehyde. trans-3-Chloro-2-propene-1-ol + NAD+ <=> trans-3-Chloroallyl aldehyde + NADH + H+ (R05233, EC 1.1.1.1). Catalysed by acetaldehyde dehydrogenase / alcohol dehydrogenase: adhE.
- cis-3-Chloro-2-propene-1-ol <=> cis-3-Chloroallyl aldehyde. cis-3-Chloro-2-propene-1-ol + NAD+ <=> cis-3-Chloroallyl aldehyde + NADH + H+ (R05234, EC 1.1.1.1). Catalysed by acetaldehyde dehydrogenase / alcohol dehydrogenase: adhE.
- 3-Vinylcatechol <=> 2-Hydroxy-6-oxoocta-2,4,7-trienoate. 3-Vinylcatechol + Oxygen <=> 2-Hydroxy-6-oxoocta-2,4,7-trienoate (R05404, EC 1.13.11.2). Catalysed by catechol 2,3-dioxygenase: INT76_04090.
- 4-Chlorocatechol <=> 5-Chloro-2-hydroxymuconic semialdehyde. 4-Chlorocatechol + Oxygen <=> 5-Chloro-2-hydroxymuconic semialdehyde (R05406, EC 1.13.11.2). Catalysed by catechol 2,3-dioxygenase: INT76_04090.
- 1-Hydroxymethylnaphthalene <=> 1-Naphthaldehyde. 1-Hydroxymethylnaphthalene + NAD+ <=> 1-Naphthaldehyde + NADH + H+ (R06917, EC 1.1.1.1). Catalysed by acetaldehyde dehydrogenase / alcohol dehydrogenase: adhE.
- (2-Naphthyl)methanol <=> 2-Naphthaldehyde. (2-Naphthyl)methanol + NAD+ <=> 2-Naphthaldehyde + NADH + H+ (R06927, EC 1.1.1.1). Catalysed by acetaldehyde dehydrogenase / alcohol dehydrogenase: adhE.
- 2-Phenylacetamide <=> Phenylacetic acid. 2-Phenylacetamide + H2O <=> Phenylacetic acid + Ammonia (R02540, EC 3.5.1.4). Catalysed by amidase: INT76_05255.
- 3-Hydroxy-5-oxohexanoate <=> 3-Hydroxy-5-oxohexanoyl-CoA. 3-Hydroxy-5-oxohexanoate + Acetyl-CoA <=> 3-Hydroxy-5-oxohexanoyl-CoA + Acetate (R07832, EC 2.8.3.8). Catalysed by acetate CoA/acetoacetate CoA-transferase alpha subunit: INT76_03205; acetate CoA/acetoacetate CoA-transferase beta subunit: INT76_03200.
- Benzamide <=> Benzoate. Benzamide + H2O <=> Benzoate + Ammonia (R05590, EC 3.5.1.4). Catalysed by amidase: INT76_05255.

[Modules complete in this genome]
- Pentose phosphate pathway, oxidative phase, glucose-6P => ribulose-5P (M00006)
- Ascorbate degradation, ascorbate => D-xylulose-5P (M00550)
- Phosphate acetyltransferase-acetate kinase pathway, acetyl-CoA => acetate (M00579)
